5-methoxy-6-methylbenzimidazolyl adenosylcobamide biosynthesis from adenosylcobinamide-GDP in Pseudomonas putida KT2440
Subsystem of Generated from BioCyc Pathway/Genome Database (SystemsBioinformatics/pub-data), a genome-scale metabolic model of Pseudomonas putida KT2440. It holds 3 reactions and 3 genes.

1. RXN-19301, EC 2.4.2.21
   5-methoxy-6-methylbenzimidazole + beta-nicotinate D-ribonucleotide → 5-methoxy-6-methylbenzimidazole ribotide phosphate + nicotinate + H+  (CCO-CYTOSOL)
   Genes: PP_1679
   Note: BIOCYC: RXN-19301

2. RXN-19305, EC 2.7.8.26
   5-methoxy-6-methylbenzimidazole ribotide phosphate + adenosylcobinamide-GDP → Coalpha-[alpha-(5-methoxy-6-methylbenzimidazolyl)]-Cobeta-adenosylcobamide 5'-phosphate + GMP + H+  (CCO-CYTOSOL)
   Genes: PP_1681
   Note: BIOCYC: RXN-19305

3. RXN-19322, EC 3.1.3.73
   Coalpha-[alpha-(5-methoxy-6-methylbenzimidazolyl)]-Cobeta-adenosylcobamide 5'-phosphate + H2O → Coalpha-[alpha-(5-methoxy-6-methyl-benzimidazolyl)]-Cobeta-adenosylcobamide + phosphate  (CCO-CYTOSOL)
   Genes: PP_1680
   Note: BIOCYC: RXN-19322

Genes: PP_1681, PP_1680, PP_1679